598550.0 (lanl/friendlyNets): Methane metabolism
Organism: Pseudomonas sp. ICMP 17674
5 reactions and 4 genes.
The model file names no subsystems; reactions are grouped by the subsystem or pathway that their identifiers have in BiGG, VMH, KEGG or MetaCyc, so a group may be only a fragment of its pathway.

1. D-Fructose-1,6-bisphosphate 1-phosphohydrolase (rxn00549_c0), EC 3.1.3.11
   H2O + D-fructose-1,6-bisphosphate → D-fructose-6-phosphate + Phosphate  (cytosol)
   Genes: WP_057437154.1

2. D-fructose-1,6-bisphosphate D-glyceraldehyde-3-phosphate-lyase (glycerone-phosphate-forming) (rxn00786_c0), EC 4.1.2.13
   D-fructose-1,6-bisphosphate ⇌ Glycerone-phosphate + Glyceraldehyde3-phosphate  (cytosol)
   Genes: WP_029297347.1

3. S-(hydroxymethyl)glutathione dehydrogenase (rxn04792_c0), EC 1.-.-.-, 1.1.1.284
   S-(Hydroxymethyl)glutathione + NAD ⇌ S-Formylglutathione + NADH + H+  (cytosol)
   Genes: WP_057439887.1

4. S-Formylglutathione hydrolase (rxn00377_c0), EC 3.1.2.12
   H2O + S-Formylglutathione ⇌ GSH + Formate + H+  (cytosol)
   Genes: WP_057958705.1

5. S-(hydroxymethyl)glutathione synthase (rxn04791_c0), EC 4.4.1.22
   GSH + Formaldehyde ⇌ S-(Hydroxymethyl)glutathione  (cytosol)